Phenylalanine metabolism in Enterococcus faecium PC4 1
Subsystem of AGORA2 Enterococcus faecium PC4 1, a genome-scale metabolic model of Enterococcus faecium PC4 1, version 2.01. It holds 11 reactions and 17 genes.

1. 3-deoxy-D-arabino-heptulosonate 7-phosphate synthetase, EC 4.1.2.15
   D-Erythrose 4-phosphate + Water + Phosphoenolpyruvate → 2-Dehydro-3-deoxy-D-arabino-heptonate 7-phosphate + hydrogenphosphate  (cytosol)
   Genes: unknown genes and CUO_RS06965
   MetaNetX MNXR1486

2. 3-dehydroquinate synthase, EC 4.2.3.4
   2-Dehydro-3-deoxy-D-arabino-heptonate 7-phosphate → 3-Dehydroquinate + hydrogenphosphate  (cytosol)
   Genes: CUO_RS06960 or WP_002320111.1
   MetaNetX MNXR1594

3. 3-dehydroquinate dehydratase, irreversible, EC 4.2.1.10
   3-Dehydroquinate → 3-Dehydroshikimate + Water  (cytosol)
   Genes: CUO_RS07870
   MetaNetX MNXR55233

4. shikimate dehydrogenase, EC 1.1.1.25
   3-Dehydroshikimate + proton + Nicotinamide adenine dinucleotide phosphate - reduced ⇌ Nicotinamide adenine dinucleotide phosphate + Shikimate  (cytosol)
   Genes: CUO_RS05970 or WP_002309292.1
   MetaNetX MNXR55917

5. shikimate kinase, EC 2.7.1.71
   ATP + Shikimate → ADP + proton + Shikimate 5-phosphate  (cytosol)
   Genes: 791161.5.644_1.peg
   MetaNetX MNXR4842

6. 3-phosphoshikimate 1-carboxyvinyltransferase, EC 2.5.1.19
   Phosphoenolpyruvate + Shikimate 5-phosphate ⇌ 5-O-(1-Carboxyvinyl)-3-phosphoshikimate + hydrogenphosphate  (cytosol)
   Genes: 791161.5.645_6.peg
   MetaNetX MNXR4464

7. chorismate synthase, EC 4.2.3.5
   5-O-(1-Carboxyvinyl)-3-phosphoshikimate → chorismate + hydrogenphosphate  (cytosol)
   Genes: 791161.5.647_9.peg
   MetaNetX MNXR1160

8. chorismate mutase, EC 5.4.99.5
   chorismate → Prephenate  (cytosol)
   Genes: 791161.5.2262_10.peg
   MetaNetX MNXR1159

9. L-arogenate:2-oxoglutarate aminotransferase, EC 2.6.1.57
   L-Arogenate + Oxaloacetate ⇌ L-aspartate + Prephenate  (cytosol)
   Genes: 791161.5.1091_16_21.peg or 791161.5.1091_16_21.peg or 791161.5.1192_21.peg or 791161.5.1343_21.peg or 791161.5.888_21.peg or 791161.5.960_18.peg
   MetaNetX MNXR8691

10. prephenate dehydratase, EC 4.2.1.51
   proton + Prephenate → Carbon dioxide + Water + keto-phenylpyruvate  (cytosol)
   Genes: 791161.5.642_13.peg or 791161.5.643_13.peg
   MetaNetX MNXR4404

11. Phenylalanine Transaminase, EC 2.6.1.1, 2.6.1.42, 2.6.1.5, 2.6.1.57, 2.6.1.58, 2.6.1.9
   2-Oxoglutarate + L-phenylalanine ⇌ L-glutamate + keto-phenylpyruvate  (cytosol)
   Genes: 791161.5.1091_16_21.peg or 791161.5.1091_16_21.peg or 791161.5.1192_21.peg or 791161.5.1343_21.peg or 791161.5.888_21.peg or 791161.5.960_18.peg
   Rhea 25155; KEGG R00694; MetaNetX MNXR102631

Genes: 791161.5.2262_10.peg, 791161.5.647_9.peg, CUO_RS06965, CUO_RS06960, WP_002320111.1, CUO_RS07870, 791161.5.1091_16_21.peg, 791161.5.1192_21.peg, 791161.5.1343_21.peg, 791161.5.888_21.peg, 791161.5.960_18.peg, 791161.5.642_13.peg, 791161.5.643_13.peg, 791161.5.645_6.peg, CUO_RS05970, WP_002309292.1, 791161.5.644_1.peg